acetaldehyde biosynthesis II in Lachnobacterium bovis NK4B19
Subsystem of Lachnobacterium_bovis_NK4B19_[LacbovNK4B19_FD]-draft (thh32/MiMiC2), a genome-scale metabolic model of Lachnobacterium bovis NK4B19. It holds 4 reactions and 2 genes.

- H+ + Pyruvate + TPP => CO2 + 2-Hydroxyethyl-ThPP in the cytosol. pyruvate:thiamin diphosphate acetaldehydetransferase (decarboxylating) (EC 4.1.1.1), encoded by scaffold00001_80151_78436 or scaffold00048_9302_11002.
- TPP + Acetaldehyde <=> 2-Hydroxyethyl-ThPP in the cytosol. rxn00544 (EC 4.1.1.1), encoded by scaffold00001_80151_78436 or scaffold00048_9302_11002.
- H+ + Pyruvate => CO2 + Acetaldehyde in the cytosol. pyruvate carboxy-lyase (acetaldehyde-forming) (EC 4.1.1.1), encoded by scaffold00001_80151_78436 or scaffold00048_9302_11002.
- H+ + 4MOP => CO2 + 3-Methylbutanal in the cytosol. 4-Methyl-2-oxopentanoate decarboxylase (EC 4.1.1.1), encoded by scaffold00001_80151_78436 or scaffold00048_9302_11002.